Reactions with no subsystem in an organism or community that the file does not name (part 4 of 5)
Subsystem of BF_LR_Cellulose (itsamit/BovineGut), a genome-scale metabolic model of an organism or community that the file does not name. It holds 819 reactions and 436 genes.

- 2 H+ + Dianteisoheptadecanoylphosphatidylserine <=> Dianteisoheptadecanoylphosphatidylethanolamine + CO2 in the c0lr. anteisoheptadecanoyl-phosphatidylserine decarboxylase (EC 4.1.1.65), encoded by fig|6666666.1104740.peg.1846.
- Glycerol-3-phosphate + CDP-1,2-dianteisoheptadecanoylglycerol <=> CMP + Dianteisoheptadecanoylphosphatidylglycerophosphate in the c0lr. anteisoheptadecanoyl-CDPdiacylglycerol:sn-glycerol-3-phosphate 3-phosphatidyltransferase (EC 2.7.8.5), encoded by fig|6666666.1104740.peg.1852.
- Dianteisoheptadecanoylphosphatidylglycerophosphate + H2O => Dianteisoheptadecanoylphosphatidylglycerol + Phosphate + H+ in the c0lr. anteisoheptadecanoyl-Phosphatidylglycerophosphate phosphohydrolase (EC 3.1.3.27), encoded by fig|6666666.1104740.peg.742.
- 2 Dianteisoheptadecanoylphosphatidylglycerol => Anteisoheptadecanoylcardiolipin (B. subtilis) + Glycerol in the c0lr. anteisoheptadecanoyl-cardiolipin synthase, encoded by unknown gene.
- fa12coa + Glycerol-3-phosphate => CoA + 1-anteisoheptadecanoyl-sn-glycerol 3-phosphate in the c0lr. anteisoheptadecanoyl-glycerol-3-phosphate O-acyltransferase (EC 2.3.1.15), encoded by unknown gene.
- CoA + 2 H+ + 12-methyl-tetra-decanoyl-ACP <=> fa4coa + ACP in the c0lr. 12-methyl-tetra-decanoyl-ACP:[acyl-carrier-protein] transferase (EC 2.3.1.0), encoded by fig|6666666.1104740.peg.1461.
- CoA + 2 H+ + 12-methyl-tridecanoyl-ACP <=> fa1coa + ACP in the c0lr. 12-methyl-tridecanoyl-ACP:[acyl-carrier-protein] transferase (EC 2.3.1.0), encoded by fig|6666666.1104740.peg.1461.
- CoA + 2 H+ + 15-methyl-hexa-decanoyl-ACP <=> fa11coa + ACP in the c0lr. 15-methyl-hexa-decanoyl-ACP:[acyl-carrier-protein] transferase (EC 2.3.1.0), encoded by fig|6666666.1104740.peg.1461.
- 1-isoheptadecanoyl-sn-glycerol 3-phosphate + fa11coa => H+ + CoA + 1,2-diisoheptadecanoyl-sn-glycerol 3-phosphate in the c0lr. isoheptadecanoyl-1-acylglycerol-3-phosphate O-acyltransferase (EC 2.3.1.51), encoded by unknown gene.
- 1,2-Diisoheptadecanoyl-sn-glycerol + ATP <=> 1,2-diisoheptadecanoyl-sn-glycerol 3-phosphate + ADP in the c0lr. isoheptadecanoyl-Diacylglycerol kinase (EC 2.7.1.107), encoded by fig|6666666.1104740.peg.822.
- CTP + 1,2-diisoheptadecanoyl-sn-glycerol 3-phosphate <=> PPi + H+ + CDP-1,2-diisoheptadecanoylglycerol in the c0lr. isoheptadecanoyl-phosphatidate cytidylyltransferase (EC 2.7.7.41), encoded by fig|6666666.1104740.peg.1240.
- CDP-1,2-diisoheptadecanoylglycerol + L-Serine => Diisoheptadecanoylphosphatidylserine + CMP + 2 H+ in the c0lr. isoheptadecanoyl-CDPdiacylglycerol-serine O-phosphatidyltransferase (EC 2.7.8.8), encoded by fig|6666666.1104740.peg.1845.
- 2 H+ + Diisoheptadecanoylphosphatidylserine <=> Diisoheptadecanoylphosphatidylethanolamine + CO2 in the c0lr. isoheptadecanoyl-phosphatidylserine decarboxylase (EC 4.1.1.65), encoded by fig|6666666.1104740.peg.1846.
- Glycerol-3-phosphate + CDP-1,2-diisoheptadecanoylglycerol <=> CMP + Diisoheptadecanoylphosphatidylglycerophosphate in the c0lr. isoheptadecanoyl-CDPdiacylglycerol:sn-glycerol-3-phosphate 3-phosphatidyltransferase (EC 2.7.8.5), encoded by fig|6666666.1104740.peg.1852.
- Diisoheptadecanoylphosphatidylglycerophosphate + H2O => Diisoheptadecanoylphosphatidylglycerol + Phosphate + H+ in the c0lr. isoheptadecanoyl-Phosphatidylglycerophosphate phosphohydrolase (EC 3.1.3.27), encoded by fig|6666666.1104740.peg.742.
- 2 Diisoheptadecanoylphosphatidylglycerol => Isoheptadecanoylcardiolipin (B. subtilis) + Glycerol in the c0lr. isoheptadecanoyl-cardiolipin synthase, encoded by unknown gene.
- Glycerol-3-phosphate + fa11coa => CoA + 1-isoheptadecanoyl-sn-glycerol 3-phosphate in the c0lr. isoheptadecanoyl-glycerol-3-phosphate O-acyltransferase (EC 2.3.1.15), encoded by unknown gene.
- CoA + 2 H+ + 14-methyl-pentadecanoyl-ACP <=> fa6coa + ACP in the c0lr. 14-methyl-pentadecanoyl-ACP:[acyl-carrier-protein] transferase (EC 2.3.1.0), encoded by fig|6666666.1104740.peg.1461.
- Isovaleryl-CoA + ACP <=> CoA + H+ + isovaleryl-ACP in the c0lr. 3-methylbutanoyl-CoA:[acyl-carrier-protein] transferase (EC 2.3.1.0), encoded by fig|6666666.1104740.peg.1461.
- isovaleryl-ACP + Malonyl-acyl-carrierprotein- => 5-methyl-3-oxo-hexanoyl-ACP + CO2 + ACP in the c0lr. 3-methylbutanoyl-ACP:malonyl-[acyl-carrier-protein] C-acyltransferase (decarboxylating) (EC 2.3.1.0), encoded by (fig|6666666.1104740.peg.1459) and (fig|6666666.1104740.peg.1463 or fig|6666666.1104740.peg.491).
- NADPH + 5-methyl-3-oxo-hexanoyl-ACP + H+ => NADP + 5-methyl-3-hydroxy-hexanoyl-ACP in the c0lr. 5-methyl-3-oxo-hexanoyl-ACP:NADP+ oxidoreductase (EC 1.1.1.0), encoded by unknown gene.
- 5-methyl-3-hydroxy-hexanoyl-ACP => 5-methyl-trans-hex-2-enoyl-ACP + H2O in the c0lr. 5-methyl-3-hydroxy-hexanoyl-ACP hydro-lyase (EC 4.2.1.0), encoded by unknown gene.
- 5-methyl-trans-hex-2-enoyl-ACP + NADH + H+ => NAD + 5-methyl-hexanoyl-ACP in the c0lr. 5-methyl-trans-hex-2-enoyl-ACP:NAD+ oxidoreductase (A-specific) (EC 1.3.1.0), encoded by fig|6666666.1104740.peg.1453.
- 5-methyl-hexanoyl-ACP + Malonyl-acyl-carrierprotein- => 7-methyl-3-oxo-octanoyl-ACP + CO2 + ACP in the c0lr. 5-methyl-hexanoyl-ACP:malonyl-[acyl-carrier-protein] C-acyltransferase (decarboxylating) (EC 2.3.1.0), encoded by (fig|6666666.1104740.peg.1459) and (fig|6666666.1104740.peg.491 or fig|6666666.1104740.peg.1463).
- NADPH + H+ + 7-methyl-3-oxo-octanoyl-ACP => 7-methyl-3-hydroxy-octanoyl-ACP + NADP in the c0lr. 7-methyl-3-oxo-octanoyl-ACP:NADP+ oxidoreductase (EC 1.1.1.0), encoded by unknown gene.
- 7-methyl-3-hydroxy-octanoyl-ACP => H2O + 7-methyl-trans-oct-2-enoyl-ACP in the c0lr. 7-methyl-3-hydroxy-octanoyl-ACP hydro-lyase (EC 4.2.1.0), encoded by unknown gene.
- NADH + 7-methyl-trans-oct-2-enoyl-ACP + H+ => NAD + 7-methyl-octanoyl-ACP in the c0lr. 7-methyl-trans-oct-2-enoyl-ACP:NAD+ oxidoreductase (A-specific) (EC 1.3.1.0), encoded by fig|6666666.1104740.peg.1453.
- Malonyl-acyl-carrierprotein- + 7-methyl-octanoyl-ACP => 9-methyl-3-oxo-decanoyl-ACP + CO2 + ACP in the c0lr. 7-methyl-octanoyl-ACP:malonyl-[acyl-carrier-protein] C-acyltransferase (decarboxylating) (EC 2.3.1.0), encoded by (fig|6666666.1104740.peg.1463 or fig|6666666.1104740.peg.491) and (fig|6666666.1104740.peg.1459).
- H+ + 9-methyl-3-oxo-decanoyl-ACP + NADPH => 9-methyl-3-hydroxy-decanoyl-ACP + NADP in the c0lr. 9-methyl-3-oxo-decanoyl-ACP:NADP+ oxidoreductase (EC 1.1.1.0), encoded by unknown gene.
- 9-methyl-3-hydroxy-decanoyl-ACP => H2O + 9-methyl-trans-dec-2-enoyl-ACP in the c0lr. 9-methyl-3-hydroxy-decanoyl-ACP hydro-lyase (EC 4.2.1.0), encoded by unknown gene.
- 9-methyl-trans-dec-2-enoyl-ACP + NADH + H+ => NAD + 9-methyl-decanoyl-ACP in the c0lr. 9-methyl-trans-dec-2-enoyl-ACP:NAD+ oxidoreductase (A-specific) (EC 1.3.1.0), encoded by fig|6666666.1104740.peg.1453.
- 9-methyl-decanoyl-ACP + Malonyl-acyl-carrierprotein- => 11-methyl-3-oxo-dodecanoyl-ACP + CO2 + ACP in the c0lr. 9-methyl-decanoyl-ACP:malonyl-[acyl-carrier-protein] C-acyltransferase (decarboxylating) (EC 2.3.1.0), encoded by (fig|6666666.1104740.peg.491 or fig|6666666.1104740.peg.1463) and (fig|6666666.1104740.peg.1459).
- NADPH + H+ + 11-methyl-3-oxo-dodecanoyl-ACP => 11-methyl-3-hydroxy-dodecanoyl-ACP + NADP in the c0lr. 11-methyl-3-oxo-dodecanoyl-ACP:NADP+ oxidoreductase (EC 1.1.1.0), encoded by unknown gene.
- 11-methyl-3-hydroxy-dodecanoyl-ACP => 11-methyl-trans-dodec-2-enoyl-ACP + H2O in the c0lr. 11-methyl-3-hydroxy-dodecanoyl-ACP hydro-lyase (EC 4.2.1.0), encoded by unknown gene.
- 11-methyl-trans-dodec-2-enoyl-ACP + NADH + H+ => NAD + 11-methyl-dodecanoyl-ACP in the c0lr. 11-methyl-trans-dodec-2-enoyl-ACP:NAD+ oxidoreductase (A-specific) (EC 1.3.1.0), encoded by fig|6666666.1104740.peg.1453.
- 11-methyl-dodecanoyl-ACP + Malonyl-acyl-carrierprotein- => 13-methyl-3-oxo-tetra-decanoyl-ACP + CO2 + ACP in the c0lr. 11-methyl-dodecanoyl-ACP:malonyl-[acyl-carrier-protein] C-acyltransferase (decarboxylating) (EC 2.3.1.0), encoded by (fig|6666666.1104740.peg.1459) and (fig|6666666.1104740.peg.491 or fig|6666666.1104740.peg.1463).
- NADPH + 13-methyl-3-oxo-tetra-decanoyl-ACP + H+ => 13-methyl-3-hydroxy-tetra-decanoyl-ACP + NADP in the c0lr. 13-methyl-3-oxo-tetra-decanoyl-ACP:NADP+ oxidoreductase (EC 1.1.1.0), encoded by unknown gene.
- 13-methyl-3-hydroxy-tetra-decanoyl-ACP => 13-methyl-trans-tetra-dec-2-enoyl-ACP + H2O in the c0lr. 13-methyl-3-hydroxy-tetra-decanoyl-ACP hydro-lyase (EC 4.2.1.0), encoded by unknown gene.
- 13-methyl-trans-tetra-dec-2-enoyl-ACP + NADH + H+ => NAD + 13-methyl-tetra-decanoyl-ACP in the c0lr. 13-methyl-trans-tetra-dec-2-enoyl-ACP:NAD+ oxidoreductase (A-specific) (EC 1.3.1.0), encoded by fig|6666666.1104740.peg.1453.
- 13-methyl-tetra-decanoyl-ACP + Malonyl-acyl-carrierprotein- => 15-methyl-3-oxo-hexa-decanoyl-ACP + CO2 + ACP in the c0lr. 13-methyl-tetra-decanoyl-ACP:malonyl-[acyl-carrier-protein] C-acyltransferase (decarboxylating) (EC 2.3.1.0), encoded by (fig|6666666.1104740.peg.1463 or fig|6666666.1104740.peg.491) and (fig|6666666.1104740.peg.1459).
- NADPH + H+ + 15-methyl-3-oxo-hexa-decanoyl-ACP => 15-methyl-3-hydroxy-hexa-decanoyl-ACP + NADP in the c0lr. 15-methyl-3-oxo-hexa-decanoyl-ACP:NADP+ oxidoreductase (EC 1.1.1.0), encoded by unknown gene.
- 15-methyl-3-hydroxy-hexa-decanoyl-ACP => H2O + 15-methyl-trans-hexa-dec-2-enoyl-ACP in the c0lr. 15-methyl-3-hydroxy-hexa-decanoyl-ACP hydro-lyase (EC 4.2.1.0), encoded by unknown gene.
- 15-methyl-trans-hexa-dec-2-enoyl-ACP + NADH + H+ => 15-methyl-hexa-decanoyl-ACP + NAD in the c0lr. 15-methyl-trans-hexa-dec-2-enoyl-ACP:NAD+ oxidoreductase (A-specific) (EC 1.3.1.0), encoded by fig|6666666.1104740.peg.1453.
- H+ + 4-methyl-3-oxo-hexanoyl-ACP + NADPH => 4-methyl-3-hydroxy-hexanoyl-ACP + NADP in the c0lr. 4-methyl-3-oxo-hexanoyl-ACP:NADP+ oxidoreductase (EC 1.1.1.0), encoded by unknown gene.
- 4-methyl-3-hydroxy-hexanoyl-ACP => H2O + 4-methyl-trans-hex-2-enoyl-ACP in the c0lr. 4-methyl-3-hydroxy-hexanoyl-ACP hydro-lyase (EC 4.2.1.0), encoded by unknown gene.
- 4-methyl-trans-hex-2-enoyl-ACP + NADH + H+ => NAD + 4-methyl-hexanoyl-ACP in the c0lr. 4-methyl-trans-hex-2-enoyl-ACP:NAD+ oxidoreductase (A-specific) (EC 1.3.1.0), encoded by fig|6666666.1104740.peg.1453.
- 4-methyl-hexanoyl-ACP + Malonyl-acyl-carrierprotein- => 6-methyl-3-oxo-octanoyl-ACP + CO2 + ACP in the c0lr. 4-methyl-hexanoyl-ACP:malonyl-[acyl-carrier-protein] C-acyltransferase (decarboxylating) (EC 2.3.1.0), encoded by (fig|6666666.1104740.peg.1463 or fig|6666666.1104740.peg.491) and (fig|6666666.1104740.peg.1459).
- H+ + 6-methyl-3-oxo-octanoyl-ACP + NADPH => 6-methyl-3-hydroxy-octanoyl-ACP + NADP in the c0lr. 6-methyl-3-oxo-octanoyl-ACP:NADP+ oxidoreductase (EC 1.1.1.0), encoded by unknown gene.
- 6-methyl-3-hydroxy-octanoyl-ACP => H2O + 6-methyl-trans-oct-2-enoyl-ACP in the c0lr. 6-methyl-3-hydroxy-octanoyl-ACP hydro-lyase (EC 4.2.1.0), encoded by unknown gene.
- 6-methyl-trans-oct-2-enoyl-ACP + NADH + H+ => NAD + 6-methyl-octanoyl-ACP in the c0lr. 6-methyl-trans-oct-2-enoyl-ACP:NAD+ oxidoreductase (A-specific) (EC 1.3.1.0), encoded by fig|6666666.1104740.peg.1453.
- 6-methyl-octanoyl-ACP + Malonyl-acyl-carrierprotein- => 8-methyl-3-oxo-decanoyl-ACP + CO2 + ACP in the c0lr. 6-methyl-octanoyl-ACP:malonyl-[acyl-carrier-protein] C-acyltransferase (decarboxylating) (EC 2.3.1.0), encoded by (fig|6666666.1104740.peg.1459) and (fig|6666666.1104740.peg.491 or fig|6666666.1104740.peg.1463).
- 8-methyl-3-oxo-decanoyl-ACP + H+ + NADPH => 8-methyl-3-hydroxy-decanoyl-ACP + NADP in the c0lr. 8-methyl-3-oxo-decanoyl-ACP:NADP+ oxidoreductase (EC 1.1.1.0), encoded by unknown gene.
- 8-methyl-3-hydroxy-decanoyl-ACP => H2O + 8-methyl-trans-dec-2-enoyl-ACP in the c0lr. 8-methyl-3-hydroxy-decanoyl-ACP hydro-lyase (EC 4.2.1.0), encoded by unknown gene.
- 8-methyl-trans-dec-2-enoyl-ACP + NADH + H+ => 8-methyl-decanoyl-ACP + NAD in the c0lr. 8-methyl-trans-dec-2-enoyl-ACP:NAD+ oxidoreductase (A-specific) (EC 1.3.1.0), encoded by fig|6666666.1104740.peg.1453.
- Malonyl-acyl-carrierprotein- + 8-methyl-decanoyl-ACP => 10-methyl-3-oxo-dodecanoyl-ACP + CO2 + ACP in the c0lr. 8-methyl-decanoyl-ACP:malonyl-[acyl-carrier-protein] C-acyltransferase (decarboxylating) (EC 2.3.1.0), encoded by (fig|6666666.1104740.peg.1463 or fig|6666666.1104740.peg.491) and (fig|6666666.1104740.peg.1459).
- H+ + NADPH + 10-methyl-3-oxo-dodecanoyl-ACP => 10-methyl-3-hydroxy-dodecanoyl-ACP + NADP in the c0lr. 10-methyl-3-oxo-dodecanoyl-ACP:NADP+ oxidoreductase (EC 1.1.1.0), encoded by unknown gene.
- 10-methyl-3-hydroxy-dodecanoyl-ACP => 10-methyl-trans-dodec-2-enoyl-ACP + H2O in the c0lr. 10-methyl-3-hydroxy-dodecanoyl-ACP hydro-lyase (EC 4.2.1.0), encoded by unknown gene.
- 10-methyl-trans-dodec-2-enoyl-ACP + NADH + H+ => 10-methyl-dodecanoyl-ACP + NAD in the c0lr. 10-methyl-trans-dodec-2-enoyl-ACP:NAD+ oxidoreductase (A-specific) (EC 1.3.1.0), encoded by fig|6666666.1104740.peg.1453.
- Malonyl-acyl-carrierprotein- + 10-methyl-dodecanoyl-ACP => 12-methyl-3-oxo-tetra-decanoyl-ACP + CO2 + ACP in the c0lr. 10-methyl-dodecanoyl-ACP:malonyl-[acyl-carrier-protein] C-acyltransferase (decarboxylating) (EC 2.3.1.0), encoded by (fig|6666666.1104740.peg.1459) and (fig|6666666.1104740.peg.491 or fig|6666666.1104740.peg.1463).
- H+ + 12-methyl-3-oxo-tetra-decanoyl-ACP + NADPH => 12-methyl-3-hydroxy-tetra-decanoyl-ACP + NADP in the c0lr. 12-methyl-3-oxo-tetra-decanoyl-ACP:NADP+ oxidoreductase (EC 1.1.1.0), encoded by unknown gene.
- 12-methyl-3-hydroxy-tetra-decanoyl-ACP => 12-methyl-trans-tetra-dec-2-enoyl-ACP + H2O in the c0lr. 12-methyl-3-hydroxy-tetra-decanoyl-ACP hydro-lyase (EC 4.2.1.0), encoded by unknown gene.
- 12-methyl-trans-tetra-dec-2-enoyl-ACP + NADH + H+ => 12-methyl-tetra-decanoyl-ACP + NAD in the c0lr. 12-methyl-trans-tetra-dec-2-enoyl-ACP:NAD+ oxidoreductase (A-specific) (EC 1.3.1.0), encoded by fig|6666666.1104740.peg.1453.
- Malonyl-acyl-carrierprotein- + 12-methyl-tetra-decanoyl-ACP => 14-methyl-3-oxo-hexa-decanoyl-ACP + CO2 + ACP in the c0lr. 12-methyl-tetra-decanoyl-ACP:malonyl-[acyl-carrier-protein] C-acyltransferase (decarboxylating) (EC 2.3.1.0), encoded by (fig|6666666.1104740.peg.1459) and (fig|6666666.1104740.peg.1463 or fig|6666666.1104740.peg.491).
- NADPH + H+ + 14-methyl-3-oxo-hexa-decanoyl-ACP => 14-methyl-3-hydroxy-hexa-decanoyl-ACP + NADP in the c0lr. 14-methyl-3-oxo-hexa-decanoyl-ACP:NADP+ oxidoreductase (EC 1.1.1.0), encoded by unknown gene.
- 14-methyl-3-hydroxy-hexa-decanoyl-ACP => 14-methyl-trans-hexa-dec-2-enoyl-ACP + H2O in the c0lr. 14-methyl-3-hydroxy-hexa-decanoyl-ACP hydro-lyase (EC 4.2.1.0), encoded by unknown gene.
- 14-methyl-trans-hexa-dec-2-enoyl-ACP + NADH + H+ => NAD + 14-methyl-hexa-decanoyl-ACP in the c0lr. 14-methyl-trans-hexa-dec-2-enoyl-ACP:NAD+ oxidoreductase (A-specific) (EC 1.3.1.0), encoded by fig|6666666.1104740.peg.1453.
- => DNA replication in the c0lr. DNA replication, encoded by unknown gene and (fig|6666666.1104740.peg.590) and unknown gene and (fig|6666666.1104740.peg.1347) and (fig|6666666.1104740.peg.897) and (fig|6666666.1104740.peg.869) and (fig|6666666.1104740.peg.1114) and (fig|6666666.1104740.peg.509) and (fig|6666666.1104740.peg.594) and (fig|6666666.1104740.peg.2110) and (fig|6666666.1104740.peg.857) and (fig|6666666.1104740.peg.589) and (fig|6666666.1104740.peg.587) and (fig|6666666.1104740.peg.2116) and unknown genes and (fig|6666666.1104740.peg.1187) and (fig|6666666.1104740.peg.1065) and (fig|6666666.1104740.peg.593) and unknown gene and (fig|6666666.1104740.peg.868) and (fig|6666666.1104740.peg.881) and (fig|6666666.1104740.peg.1814).
- Guanidinoethyl methyl phosphate + ATP <=> N'-Phosphoguanidinoethyl methyl phosphate + ADP + H+ in the c0lr. ATP:guanidinoethyyl-methyl-phosphate phosphotransferase (EC 2.7.3.7), encoded by fig|6666666.1104740.peg.264.
- ribose-5-phosphate + ATP + H+ <=> Ribose 1,5-bisphosphate + ADP in the c0lr. ATP:D-ribose-5-phosphate 1-phosphotransferase (EC 2.7.1.18), encoded by fig|6666666.1104740.peg.1411.
- 1-Acyl-sn-glycero-3-phosphoethanolamine hexadec-9-enoyl + H2O <=> Glycerophosphoethanolamine + hexadecenoate + H+ in the c0lr. Lysophospholipase L1 (2-acylglycerophosphoethanolamine, n-C16:1) (periplasm) (EC 3.1.1.5), encoded by fig|6666666.1104740.peg.1607.
- 2-Acyl-sn-glycero-3-phosphoethanolamine dodecanoyl + H2O <=> H+ + Glycerophosphoethanolamine + ddca in the c0lr. Lysophospholipase L2 (2-acylglycerophosphoethanolamine, n-C12:0) (EC 3.1.1.5), encoded by fig|6666666.1104740.peg.1607.
- L-2-Lysophosphatidylethanolamine + H2O <=> H+ + Glycerophosphoethanolamine + octadecenoate in the c0lr. Lysophospholipase L1 (2-acylglycerophosphoethanolamine, n-C18:1) (periplasm) (EC 3.1.1.5), encoded by fig|6666666.1104740.peg.1607.
- 2-Acyl-sn-glycero-3-phosphoethanolamine (n-C16:0) + H2O <=> Palmitate + H+ + Glycerophosphoethanolamine in the c0lr. Lysophospholipase L2 (2-acylglycerophosphoethanolamine, n-C16:0) (EC 3.1.1.5), encoded by fig|6666666.1104740.peg.1607.
- 1-hexadecanoyl-sn-glycerol 3-phosphate + H2O <=> 2 H+ + Glycerol-3-phosphate + Palmitate in the c0lr. Lysophospholipase L1 (2-acylglycerophosphotidate, n-C16:0) (periplasm) (EC 3.1.1.5), encoded by fig|6666666.1104740.peg.1607.
- Glycerol-3-phosphate + CDP-1,2-diisopentadecanoylglycerol <=> Diisopentadecanoylphosphatidylglycerophosphate + CMP in the c0lr. isopentadecanoyl-CDPdiacylglycerol:sn-glycerol-3-phosphate 3-phosphatidyltransferase (EC 2.7.8.5), encoded by fig|6666666.1104740.peg.1852.
- H2O + Diisopentadecanoylphosphatidylglycerophosphate => Diisopentadecanoylphosphatidylglycerol + Phosphate + H+ in the c0lr. isopentadecanoyl-Phosphatidylglycerophosphate phosphohydrolase (EC 3.1.3.27), encoded by fig|6666666.1104740.peg.742.
- 2-dodecanoyl-sn-glycerol 3-phosphate + H2O <=> ddca + 2 H+ + Glycerol-3-phosphate in the c0lr. Lysophospholipase L2 (2-acylglycerophosphotidate, n-C12:0) (EC 3.1.1.5), encoded by fig|6666666.1104740.peg.1607.
- 1-dodecanoyl-sn-glycerol 3-phosphate + H2O <=> H+ + Glycerol-3-phosphate + ddca in the c0lr. Lysophospholipase L1 (2-acylglycerophosphotidate, n-C12:0) (periplasm) (EC 3.1.1.5), encoded by fig|6666666.1104740.peg.1607.
- 2-octadec-11-enoyl-sn-glycerol 3-phosphate + H2O <=> octadecenoate + 2 H+ + Glycerol-3-phosphate in the c0lr. Lysophospholipase L2 (2-acylglycerophosphotidate, n-C18:1) (EC 3.1.1.5), encoded by fig|6666666.1104740.peg.1607.
- 1-octadec-11-enoyl-sn-glycerol 3-phosphate + H2O <=> 2 H+ + Glycerol-3-phosphate + octadecenoate in the c0lr. Lysophospholipase L1 (2-acylglycerophosphotidate, n-C18:1) (periplasm) (EC 3.1.1.5), encoded by fig|6666666.1104740.peg.1607.
- Glycerol-3-phosphate + CDP-1,2-dianteisopentadecanoylglycerol <=> Dianteisopentadecanoylphosphatidylglycerophosphate + CMP in the c0lr. anteisopentadecanoyl-CDPdiacylglycerol:sn-glycerol-3-phosphate 3-phosphatidyltransferase (EC 2.7.8.5), encoded by fig|6666666.1104740.peg.1852.
- H2O + Dianteisopentadecanoylphosphatidylglycerophosphate => Dianteisopentadecanoylphosphatidylglycerol + Phosphate + H+ in the c0lr. anteisopentadecanoyl-Phosphatidylglycerophosphate phosphohydrolase (EC 3.1.3.27), encoded by fig|6666666.1104740.peg.742.
- CDP-1,2-dihexadecanoylglycerol + Glycerol-3-phosphate <=> Phosphatidylglycerophosphate dihexadecanoyl + CMP in the c0lr. Phosphatidylglycerol synthase (n-C16:0) (EC 2.7.8.5), encoded by fig|6666666.1104740.peg.1852.
- H2O + Phosphatidylglycerophosphate dihexadecanoyl => Phosphatidylglycerol dihexadecanoyl + Phosphate + H+ in the c0lr. phosphatidylglycerol phosphate phosphatase (n-C16:0) (EC 3.1.3.27), encoded by fig|6666666.1104740.peg.742.
- CDP-1,2-dioctadec-11-enoylglycerol + Glycerol-3-phosphate <=> Phosphatidylglycerophosphate dioctadec-11-enoyl + CMP in the c0lr. Phosphatidylglycerol synthase (n-C18:1) (EC 2.7.8.5), encoded by fig|6666666.1104740.peg.1852.
- H2O + Phosphatidylglycerophosphate dioctadec-11-enoyl => Phosphatidylglycerol dioctadec-11-enoyl + Phosphate + H+ in the c0lr. phosphatidylglycerol phosphate phosphatase (n-C18:1) (EC 3.1.3.27), encoded by fig|6666666.1104740.peg.742.
- 2-octadecanoyl-sn-glycerol 3-phosphate + H2O <=> ocdca + 2 H+ + Glycerol-3-phosphate in the c0lr. Lysophospholipase L2 (2-acylglycerophosphotidate, n-C18:0) (EC 3.1.1.5), encoded by fig|6666666.1104740.peg.1607.
- 1-octadecanoyl-sn-glycerol 3-phosphate + H2O <=> H+ + Glycerol-3-phosphate + ocdca in the c0lr. Lysophospholipase L1 (2-acylglycerophosphotidate, n-C18:0) (periplasm) (EC 3.1.1.5), encoded by fig|6666666.1104740.peg.1607.
- Glycerol-3-phosphate + CDP-1,2-diisohexadecanoylglycerol <=> CMP + Diisohexadecanoylphosphatidylglycerophosphate in the c0lr. isohexadecanoyl-CDPdiacylglycerol:sn-glycerol-3-phosphate 3-phosphatidyltransferase (EC 2.7.8.5), encoded by fig|6666666.1104740.peg.1852.
- Diisohexadecanoylphosphatidylglycerophosphate + H2O => Diisohexadecanoylphosphatidylglycerol + Phosphate + H+ in the c0lr. isohexadecanoyl-Phosphatidylglycerophosphate phosphohydrolase (EC 3.1.3.27), encoded by fig|6666666.1104740.peg.742.
- 2-hexadec-9-enoyl-sn-glycerol 3-phosphate + H2O <=> 2 H+ + Glycerol-3-phosphate + hexadecenoate in the c0lr. Lysophospholipase L2 (2-acylglycerophosphotidate, n-C16:1) (EC 3.1.1.5), encoded by fig|6666666.1104740.peg.1607.
- Glycerol-3-phosphate + CDP-1,2-dioctadecanoylglycerol <=> CMP + Phosphatidylglycerophosphate dioctadecanoyl in the c0lr. Phosphatidylglycerol synthase (n-C18:0) (EC 2.7.8.5), encoded by fig|6666666.1104740.peg.1852.
- Phosphatidylglycerophosphate dioctadecanoyl + H2O => Phosphatidylglycerol dioctadecanoyl + Phosphate + H+ in the c0lr. phosphatidylglycerol phosphate phosphatase (n-C18:0) (EC 3.1.3.27), encoded by fig|6666666.1104740.peg.742.
- 2 Phosphatidylglycerol dioctadecanoyl => Stearoylcardiolipin (B. subtilis) + Glycerol in the c0lr. stearoyl-cardiolipin synthase, encoded by unknown gene.
- 2-hexadecanoyl-sn-glycerol 3-phosphate + H2O <=> 2 H+ + Glycerol-3-phosphate + Palmitate in the c0lr. Lysophospholipase L2 (2-acylglycerophosphotidate, n-C16:0) (EC 3.1.1.5), encoded by fig|6666666.1104740.peg.1607.
- Glycerol-3-phosphate + CDP-1,2-ditetradec-7-enoylglycerol <=> CMP + Phosphatidylglycerophosphate ditetradec-7-enoyl in the c0lr. Phosphatidylglycerol synthase (n-C14:1) (EC 2.7.8.5), encoded by fig|6666666.1104740.peg.1852.
- Phosphatidylglycerophosphate ditetradec-7-enoyl + H2O => Phosphatidylglycerol ditetradec-7-enoyl + Phosphate + H+ in the c0lr. phosphatidylglycerol phosphate phosphatase (n-C14:1) (EC 3.1.3.27), encoded by fig|6666666.1104740.peg.742.
- 2-tetradecanoyl-sn-glycerol 3-phosphate + H2O <=> 2 H+ + Glycerol-3-phosphate + Myristic acid in the c0lr. Lysophospholipase L2 (2-acylglycerophosphotidate, n-C14:0) (EC 3.1.1.5), encoded by fig|6666666.1104740.peg.1607.
- Glycerol-3-phosphate + CDP-1,2-ditetradecanoylglycerol <=> CMP + Phosphatidylglycerophosphate ditetradecanoyl in the c0lr. Phosphatidylglycerol synthase (n-C14:0) (EC 2.7.8.5), encoded by fig|6666666.1104740.peg.1852.
- Phosphatidylglycerophosphate ditetradecanoyl + H2O => Phosphatidylglycerol ditetradecanoyl + Phosphate + H+ in the c0lr. phosphatidylglycerol phosphate phosphatase (n-C14:0) (EC 3.1.3.27), encoded by fig|6666666.1104740.peg.742.
- 1-hexadec-9-enoyl-sn-glycerol 3-phosphate + H2O <=> 2 H+ + Glycerol-3-phosphate + hexadecenoate in the c0lr. Lysophospholipase L1 (2-acylglycerophosphotidate, n-C16:1) (periplasm) (EC 3.1.1.5), encoded by fig|6666666.1104740.peg.1607.
- Glycerol-3-phosphate + CDP-1,2-diisotetradecanoylglycerol <=> CMP + Diisotetradecanoylphosphatidylglycerophosphate in the c0lr. isotetradecanoyl-CDPdiacylglycerol:sn-glycerol-3-phosphate 3-phosphatidyltransferase (EC 2.7.8.5), encoded by fig|6666666.1104740.peg.1852.
- Diisotetradecanoylphosphatidylglycerophosphate + H2O => Diisotetradecanoylphosphatidylglycerol + Phosphate + H+ in the c0lr. isotetradecanoyl-Phosphatidylglycerophosphate phosphohydrolase (EC 3.1.3.27), encoded by fig|6666666.1104740.peg.742.
- 1-tetradecanoyl-sn-glycerol 3-phosphate + H2O <=> H+ + Glycerol-3-phosphate + Myristic acid in the c0lr. Lysophospholipase L1 (2-acylglycerophosphotidate, n-C14:0) (periplasm) (EC 3.1.1.5), encoded by fig|6666666.1104740.peg.1607.
- Glycerol-3-phosphate + CDP-1,2-didodecanoylglycerol <=> CMP + Phosphatidylglycerophosphate didodecanoyl in the c0lr. Phosphatidylglycerol synthase (n-C12:0) (EC 2.7.8.5), encoded by fig|6666666.1104740.peg.1852.
- Phosphatidylglycerophosphate didodecanoyl + H2O => Phosphatidylglycerol didodecanoyl + Phosphate + H+ in the c0lr. phosphatidylglycerol phosphate phosphatase (n-C14:0) (EC 3.1.3.27), encoded by fig|6666666.1104740.peg.742.
- Glycerol-3-phosphate + CDP-1,2-dihexadec-9-enoylglycerol <=> CMP + Phosphatidylglycerophosphate dihexadec-9-enoyl in the c0lr. Phosphatidylglycerol synthase (n-C16:1) (EC 2.7.8.5), encoded by fig|6666666.1104740.peg.1852.
- Phosphatidylglycerophosphate dihexadec-9-enoyl + H2O => Phosphatidylglycerol dihexadec-9-enoyl + Phosphate + H+ in the c0lr. phosphatidylglycerol phosphate phosphatase (n-C16:1) (EC 3.1.3.27), encoded by fig|6666666.1104740.peg.742.
- 2-Acyl-sn-glycero-3-phosphoethanolamine tetradecanoyl + H2O <=> Myristic acid + H+ + Glycerophosphoethanolamine in the c0lr. Lysophospholipase L2 (2-acylglycerophosphoethanolamine, n-C14:0) (EC 3.1.1.5), encoded by fig|6666666.1104740.peg.1607.
- 2-Acyl-sn-glycero-3-phosphoethanolamine octadec-11-enoyl + H2O <=> H+ + Glycerophosphoethanolamine + octadecenoate in the c0lr. Lysophospholipase L2 (2-acylglycerophosphoethanolamine, n-C18:1) (EC 3.1.1.5), encoded by fig|6666666.1104740.peg.1607.
- 2-Acyl-sn-glycero-3-phosphoethanolamine (n-C18:0) + H2O <=> H+ + Glycerophosphoethanolamine + ocdca in the c0lr. Lysophospholipase L2 (2-acylglycerophosphoethanolamine, n-C18:0) (EC 3.1.1.5), encoded by fig|6666666.1104740.peg.1607.
- 1-Acyl-sn-glycero-3-phosphoethanolamine tetradecanoyl + H2O <=> H+ + Glycerophosphoethanolamine + Myristic acid in the c0lr. Lysophospholipase L1 (2-acylglycerophosphoethanolamine, n-C14:0) (periplasm) (EC 3.1.1.5), encoded by fig|6666666.1104740.peg.1607.
- 1-Acyl-sn-glycero-3-phosphoethanolamine dodecanoyl + H2O <=> H+ + Glycerophosphoethanolamine + ddca in the c0lr. Lysophospholipase L1 (2-acylglycerophosphoethanolamine, n-C12:0) (periplasm) (EC 3.1.1.5), encoded by fig|6666666.1104740.peg.1607.
- 1-Acyl-sn-glycero-3-phosphoethanolamine hexadecanoyl + H2O <=> H+ + Palmitate + Glycerophosphoethanolamine in the c0lr. Lysophospholipase L1 (2-acylglycerophosphoethanolamine, n-C16:0) (periplasm) (EC 3.1.1.5), encoded by fig|6666666.1104740.peg.1607.
- 1-Acyl-sn-glycero-3-phosphoglycerol hexadecanoyl + H2O <=> H+ + Palmitate + Glycerophosphoglycerol in the c0lr. Lysophospholipase L1 (2-acylglycerophosphoglycerol, n-C16:0) (periplasm) (EC 3.1.1.5), encoded by fig|6666666.1104740.peg.1607.
- 2-Acyl-sn-glycero-3-phosphoglycerol hexadecanoyl + H2O <=> H+ + Palmitate + Glycerophosphoglycerol in the c0lr. Lysophospholipase L2 (2-acylglycerophosphoglycerol, n-C16:0) (EC 3.1.1.5), encoded by fig|6666666.1104740.peg.1607.
- Glycerophosphoglycerol + H2O => Glycerol + H+ + Glycerol-3-phosphate in the c0lr. Glycerophosphodiester phosphodiesterase (Glycerophosphoglycerol) (EC 3.1.4.46), encoded by fig|6666666.1104740.peg.267 or fig|6666666.1104740.peg.424.
- 1-Acyl-sn-glycero-3-phosphoglycerol hexadec-9-enoyl + H2O <=> H+ + Glycerophosphoglycerol + hexadecenoate in the c0lr. Lysophospholipase L1 (2-acylglycerophosphoglycerol, n-C16:1) (periplasm) (EC 3.1.1.5), encoded by fig|6666666.1104740.peg.1607.
- 2-Acyl-sn-glycero-3-phosphoglycerol dodecanoyl + H2O <=> H+ + ddca + Glycerophosphoglycerol in the c0lr. Lysophospholipase L2 (2-acylglycerophosphoglycerol, n-C12:0) (EC 3.1.1.5), encoded by fig|6666666.1104740.peg.1607.
- 1-Acyl-sn-glycero-3-phosphoglycerol dodecanoyl + H2O <=> H+ + ddca + Glycerophosphoglycerol in the c0lr. Lysophospholipase L1 (2-acylglycerophosphoglycerol, n-C12:0) (periplasm) (EC 3.1.1.5), encoded by fig|6666666.1104740.peg.1607.
- 1-Acyl-sn-glycero-3-phosphoglycerol octadecanoyl + H2O <=> H+ + ocdca + Glycerophosphoglycerol in the c0lr. Lysophospholipase L1 (2-acylglycerophosphoglycerol, n-C18:0) (periplasm) (EC 3.1.1.5), encoded by fig|6666666.1104740.peg.1607.
- 2-Acyl-sn-glycero-3-phosphoglycerol octadecanoyl + H2O <=> H+ + ocdca + Glycerophosphoglycerol in the c0lr. Lysophospholipase L2 (2-acylglycerophosphoglycerol, n-C18:0) (EC 3.1.1.5), encoded by fig|6666666.1104740.peg.1607.
- 2-octadecanoyl-sn-glycerol 3-phosphate + H+ + ocdca => 1,2-dioctadecanoyl-sn-glycerol 3-phosphate + H2O in the c0lr. Phospholipase A1 (phosphatidate, n-C18:0) (periplasm) (EC 3.1.1.32), encoded by unknown gene.
- 1,2-dioctadecanoyl-sn-glycerol 3-phosphate + CTP <=> CDP-1,2-dioctadecanoylglycerol + PPi + H+ in the c0lr. CDP-diacylglycerol synthetase (n-C18:0) (EC 2.7.7.41), encoded by fig|6666666.1104740.peg.1240.
- L-Serine + CDP-1,2-dioctadecanoylglycerol => CMP + 2 H+ + phosphatidylserine dioctadecanoyl in the c0lr. Phosphatidylserine syntase (n-C18:0) (EC 2.7.8.8), encoded by fig|6666666.1104740.peg.1845.
- phosphatidylserine dioctadecanoyl + 2 H+ <=> phosphatidylethanolamine dioctadecanoyl + CO2 in the c0lr. Phosphatidylserine decarboxylase (n-C18:0) (EC 4.1.1.65), encoded by fig|6666666.1104740.peg.1846.
- 1,2-Diacyl-sn-glycerol dioctadecanoyl + ATP <=> ADP + 1,2-dioctadecanoyl-sn-glycerol 3-phosphate in the c0lr. diacylglycerol kinase (n-C18:0) (EC 2.7.1.107), encoded by fig|6666666.1104740.peg.822.
- 1-Acyl-sn-glycero-3-phosphoglycerol tetradec-7-enoyl + H2O <=> H+ + Glycerophosphoglycerol + tetradecenoate in the c0lr. Lysophospholipase L1 (2-acylglycerophosphoglycerol, n-C14:1) (periplasm) (EC 3.1.1.5), encoded by fig|6666666.1104740.peg.1607.
- 2-Acyl-sn-glycero-3-phosphoglycerol tetradecanoyl + H2O <=> H+ + Glycerophosphoglycerol + Myristic acid in the c0lr. Lysophospholipase L2 (2-acylglycerophosphoglycerol, n-C14:0) (EC 3.1.1.5), encoded by fig|6666666.1104740.peg.1607.
- 2-Acyl-sn-glycero-3-phosphoglycerol octadec-11-enoyl + H2O <=> H+ + Glycerophosphoglycerol + octadecenoate in the c0lr. Lysophospholipase L2 (2-acylglycerophosphoglycerol, n-C18:1) (EC 3.1.1.5), encoded by fig|6666666.1104740.peg.1607.
- 1-Acyl-sn-glycero-3-phosphoglycerol tetradecanoyl + H2O <=> H+ + Glycerophosphoglycerol + Myristic acid in the c0lr. Lysophospholipase L1 (2-acylglycerophosphoglycerol, n-C14:0) (periplasm) (EC 3.1.1.5), encoded by fig|6666666.1104740.peg.1607.
- 1-Acyl-sn-glycero-3-phosphoglycerol octadec-11-enoyl + H2O <=> H+ + Glycerophosphoglycerol + octadecenoate in the c0lr. Lysophospholipase L1 (2-acylglycerophosphoglycerol, n-C18:1) (periplasm) (EC 3.1.1.5), encoded by fig|6666666.1104740.peg.1607.
- 2-Acyl-sn-glycero-3-phosphoglycerol hexadec-9-enoyl + H2O <=> H+ + Glycerophosphoglycerol + hexadecenoate in the c0lr. Lysophospholipase L2 (2-acylglycerophosphoglycerol, n-C16:1) (EC 3.1.1.5), encoded by fig|6666666.1104740.peg.1607.
- 2-Acyl-sn-glycero-3-phosphoethanolamine hexadec-9-enoyl + H2O <=> H+ + Glycerophosphoethanolamine + hexadecenoate in the c0lr. Lysophospholipase L2 (2-acylglycerophosphoethanolamine, n-C16:1) (EC 3.1.1.5), encoded by fig|6666666.1104740.peg.1607.
- 1-Acyl-sn-glycero-3-phosphoethanolamine tetradec-7-enoyl + H2O <=> H+ + Glycerophosphoethanolamine + tetradecenoate in the c0lr. Lysophospholipase L1 (2-acylglycerophosphoethanolamine, n-C14:1) (periplasm) (EC 3.1.1.5), encoded by fig|6666666.1104740.peg.1607.
- CMP-N-acetylneuraminate + GT1a <=> GQ1 + CMP + H+ in the c0lr. rxn03463 (EC 2.4.99.8), encoded by fig|6666666.1104740.peg.124.
- Neu5Ac + GT1b <=> H2O + GQ1 in the c0lr. Acylneuraminyl hydrolase (EC 3.2.1.18), encoded by fig|6666666.1104740.peg.377.
- LACT + H2O <=> D-Glucose + Galactose in the c0lr. Lactose galactohydrolase (EC 3.2.1.108, 3.2.1.23), encoded by fig|6666666.1104740.peg.1505 or fig|6666666.1104740.peg.1505.
- Maltopentaose + H2O <=> Maltotetraose + D-Glucose in the c0lr. Maltodextrin glucosidase (maltopentaose), encoded by fig|6666666.1104740.peg.168.
- Maltohexaose + H2O <=> D-Glucose + Maltopentaose in the c0lr. Maltodextrin glucosidase (maltohexaose), encoded by fig|6666666.1104740.peg.168.
- H2O + Maltotetraose <=> D-Glucose + Amylotriose in the c0lr. Maltodextrin glucosidase (maltotetraose), encoded by fig|6666666.1104740.peg.168.
- D-Glucose <=> D-Fructose in the c0lr. D glucose aldose ketose isomerase (EC 5.3.1.5), encoded by fig|6666666.1104740.peg.943.
- ATP + D-Fructose <=> ADP + H+ + D-fructose-6-phosphate in the c0lr. ATP:D-fructose 6-phosphotransferase (EC 2.7.1.1, 2.7.1.4), encoded by fig|6666666.1104740.peg.108.
- ITP + D-fructose-6-phosphate <=> IDP + D-fructose-1,6-bisphosphate + H+ in the c0lr. ITP:D-fructose-6-phosphate 1-phosphotransferase (EC 2.7.1.11), encoded by fig|6666666.1104740.peg.1724 or fig|6666666.1104740.peg.1838.
- UTP + D-fructose-6-phosphate <=> UDP + H+ + D-fructose-1,6-bisphosphate in the c0lr. UTP:D-fructose-6-phosphate 1-phosphotransferase (EC 2.7.1.11), encoded by fig|6666666.1104740.peg.1838 or fig|6666666.1104740.peg.1724.
- ADP + D-fructose-6-phosphate <=> AMP + 2 H+ + D-fructose-1,6-bisphosphate in the c0lr. ADP:D-fructose-6-phosphate 1-phosphotransferase (EC 2.7.1.146), encoded by fig|6666666.1104740.peg.924.
- CTP + D-fructose-6-phosphate <=> H+ + CDP + D-fructose-1,6-bisphosphate in the c0lr. CTP:D-fructose-6-phosphate 1-phosphotransferase (EC 2.7.1.11), encoded by fig|6666666.1104740.peg.1838 or fig|6666666.1104740.peg.1724.
- D-mannose-6-phosphate <=> D-fructose-6-phosphate in the c0lr. D mannose 6 phosphate aldose ketose isomerase (EC 5.3.1.8), encoded by fig|6666666.1104740.peg.1414.
- D-glucose-6-phosphate <=> D-fructose-6-phosphate in the c0lr. D glucose 6 phosphate aldose ketose isomerase (EC 5.3.1.9), encoded by fig|6666666.1104740.peg.943.
- Maltoheptaose + H2O <=> D-Glucose + Maltohexaose in the c0lr. Maltodextrin glucosidase (maltoheptaose), encoded by fig|6666666.1104740.peg.168.
- alpha-Methyl-D-glucoside + H2O <=> Methanol + D-Glucose in the c0lr. beta-glucosidase (methyl-alpha-D-glucoside) (EC 3.2.1.21), encoded by fig|6666666.1104740.peg.377.
- beta-Methylglucoside + H2O <=> D-Glucose + Methanol in the c0lr. beta-glucosidase (EC 3.2.1.21), encoded by fig|6666666.1104740.peg.377.
- GA1 + H2O <=> Galactose + GA2 in the c0lr. Gal beta1 3GalNAc beta1 4Gal beta1 4Glc beta1 1Cer galactohydrolase (EC 3.2.1.23), encoded by fig|6666666.1104740.peg.1505.
- GM2 + H2O <=> GA2 + Neu5Ac in the c0lr. rxn06752 (EC 3.2.1.18), encoded by fig|6666666.1104740.peg.377.
- Neu5Ac + LacCer <=> GM3 + H2O in the c0lr. rxn06394 (EC 3.2.1.18), encoded by fig|6666666.1104740.peg.377.
- H2O + GT1b <=> GD1b + Neu5Ac in the c0lr. rxn03467 (EC 3.2.1.18), encoded by fig|6666666.1104740.peg.377.
- GM1 + Neu5Ac <=> H2O + GD1a in the c0lr. rxn06760 (EC 3.2.1.18), encoded by fig|6666666.1104740.peg.377.
- GD1a + CMP-N-acetylneuraminate <=> GT1b + CMP + H+ in the c0lr. rxn03185 (EC 2.4.99.8), encoded by fig|6666666.1104740.peg.124.
- CMP-N-acetylneuraminate + GM1 <=> CMP + H+ + GD1b in the c0lr. rxn06759 (EC 2.4.99.8), encoded by fig|6666666.1104740.peg.124.
- Nucleoside phosphate + ATP <=> NDP + ADP in the c0lr. ATP:nucleoside-phosphate phosphotransferase (EC 2.7.4.4), encoded by fig|6666666.1104740.peg.900.
- 24 D-Alanine + Myristoyllipoteichoic acid (n=24), linked, unsubstituted + 24 ATP => Myristoyllipoteichoic acid (n=24), linked, D-alanine substituted + 24 PPi + 24 AMP + 50 H+ in the c0lr. myristoyl-lipoteichoic acid synthesis (n=24), unlinked, D-alanine substituted, encoded by fig|6666666.1104740.peg.1780.
- 1,2-Diacyl-sn-glycerol ditetradec-7-enoyl + ATP <=> 1,2-ditetradec-7-enoyl-sn-glycerol 3-phosphate + ADP in the c0lr. diacylglycerol kinase (n-C14:1) (EC 2.7.1.107), encoded by fig|6666666.1104740.peg.822.
- CTP + 1,2-ditetradec-7-enoyl-sn-glycerol 3-phosphate <=> CDP-1,2-ditetradec-7-enoylglycerol + PPi + H+ in the c0lr. CDP-diacylglycerol synthetase (n-C14:1) (EC 2.7.7.41), encoded by fig|6666666.1104740.peg.1240.